One subsystem of Path2Models BMID000000141528, a genome-scale metabolic model of Rickettsia prowazekii str. Chernikova: 21 reactions and 25 genes.
The model assigns no subsystems; reactions are grouped by the KEGG pathway of their KEGG reaction, so a group may be only a fragment of its pathway. Arrows are two-way because the pipeline did not curate directions.

1. Succinate:CoA ligase (ADP-forming), EC 6.2.1.4, 6.2.1.5
   ADP + phosphate + succinyl-CoA(5-) <-> CoA + succinate(2-) + ATP  (intracellular)
   Genes: sucD [M9W_02100] or sucC [M9W_02105]

2. Succinate:(acceptor) oxidoreductase, EC 1.3.5.1, 1.3.99.1
   H(+) + succinate(2-) + FAD <-> H(+) + FADH2 + fumarate(2-)  (intracellular)
   Genes: M9W_RS00215 [M9W_00205] or sdhC [M9W_00605] or sdhD [M9W_00610] or sdhA [M9W_00615]

3. (S)-malate hydro-lyase (fumarate-forming), EC 4.2.1.2
   H2O + fumarate(2-) <-> (S)-malate  (intracellular)
   Genes: fumC [M9W_03190]

4. (S)-malate:NAD+ oxidoreductase, EC 1.1.1.299, 1.1.1.37, 1.1.1.38
   H(+) + NADH(2-) + oxaloacetate <-> NAD(+) + (S)-malate  (intracellular)
   Genes: mdh [M9W_01830]

5. succinyl-CoA:malate CoA-transferase, EC 2.8.3.-
   succinyl-CoA(5-) + (S)-malate <-> (S)-malyl-CoA + succinate(2-)  (intracellular)
   Genes: sucD [M9W_02100] or sucC [M9W_02105]

6. (S)-3-Hydroxybutanoyl-CoA:NAD+ oxidoreductase, EC 1.1.1.157, 1.1.1.211, 1.1.1.35
   H(+) + NADH(2-) + acetoacetyl-CoA(4-) <-> (S)-3-hydroxybutanoyl-CoA(4-) + NAD(+)  (intracellular)
   Genes: M9W_RS02820 [M9W_02680]

7. (S)-3-Hydroxybutanoyl-CoA hydro-lyase, EC 4.2.1.-, 4.2.1.116, 4.2.1.17, 4.2.1.55
   H2O + crotonoyl-CoA(4-) <-> (S)-3-hydroxybutanoyl-CoA(4-)  (intracellular)
   Genes: M9W_RS02820 [M9W_02680]

8. isocitrate hydro-lyase (cis-aconitate-forming), EC 4.2.1.3
   H2O + cis-aconitate(3-) <-> isocitrate(3-)  (intracellular)
   Genes: acnA [M9W_03870]

9. Isocitrate:NADP+ oxidoreductase (decarboxylating), EC 1.1.1.42
   CO(2) + 2-oxoglutarate + NADPH <-> NADP(+) + isocitrate(3-)  (intracellular)
   Genes: M9W_RS01345 [M9W_01295]

10. 5,10-methylenetetrahydrofolate:NADP+ oxidoreductase, EC 1.5.1.5
   (6R)-5,10-methylenetetrahydrofolate + NADP(+) <-> (6R)-5,10-methenyltetrahydrofolate + NADPH  (intracellular)
   Genes: folD [M9W_02480]

11. 5,10-Methenyltetrahydrofolate 5-hydrolase (decyclizing), EC 3.5.4.9, 6.3.4.3
   H2O + (6R)-5,10-methenyltetrahydrofolate <-> H(+) + 10-formyltetrahydrofolate(2-)  (intracellular)
   Genes: folD [M9W_02480]

12. citrate hydro-lyase (cis-aconitate-forming), EC 4.2.1.3, 4.2.1.4
   H2O + cis-aconitate(3-) <-> citrate  (intracellular)
   Genes: acnA [M9W_03870]

13. acetyl-CoA:oxaloacetate C-acetyltransferase [(pro-S)-carboxymethyl-forming, ADP-phosphorylating], EC 2.3.3.8, 4.1.3.6
   CoA + citrate + ATP <-> acetyl-CoA(4-) + oxaloacetate + ADP + phosphate  (intracellular)
   Genes: M9W_RS04290 [M9W_04090]

14. Acetyl-CoA:acetyl-CoA C-acetyltransferase, EC 2.3.1.16, 2.3.1.9
   CoA + acetoacetyl-CoA(4-) <-> 2 acetyl-CoA(4-)  (intracellular)
   Genes: M9W_RS03740 [M9W_03565]

15. acetyl-CoA:phosphate acetyltransferase, EC 2.3.1.8
   CoA + acetyl phosphate(2-) <-> acetyl-CoA(4-) + phosphate  (intracellular)
   Genes: M9W_RS00545 [M9W_00520]

16. pyruvate:ferredoxin 2-oxidoreductase (CoA-acetylating), EC 1.2.7.-, 1.2.7.1
   H(+) + CO(2) + reduced ferredoxin + acetyl-CoA(4-) <-> CoA + oxidized ferredoxin + pyruvate  (intracellular)
   Genes: pdhA [M9W_01275] or M9W_RS01330 [M9W_01280] or lpdA [M9W_02235] or M9W_RS02670 [M9W_02540] or lpdA [M9W_03900]

17. 2-oxoglutarate:ferredoxin oxidoreductase (decarboxylating), EC 1.2.7.3
   2 H(+) + CO(2) + 2 reduced ferredoxin + succinyl-CoA(5-) <-> CoA + 2 oxidized ferredoxin + 2-oxoglutarate  (intracellular)
   Genes: odhB [M9W_00865] or M9W_RS00900 [M9W_00870] or lpdA [M9W_02235] or lpdA [M9W_03900]

18. ATP:pyruvate,phosphate phosphotransferase, EC 2.7.9.1
   pyruvate + ATP + phosphate <-> H(+) + diphosphate(3-) + AMP + phosphoenolpyruvate  (intracellular)
   Genes: ppdK [M9W_02375]

19. Propanoyl-CoA:carbon-dioxide ligase (ADP-forming), EC 6.4.1.3
   H(+) + (S)-methylmalonyl-CoA(5-) + ADP + phosphate <-> ATP + bicarbonate + propionyl-CoA(4-)  (intracellular)
   Genes: M9W_RS03125 [M9W_02965] or M9W_RS03130 [M9W_02970]

20. ATP:acetate phosphotransferase, EC 2.7.2.1, 2.7.2.15
   acetyl phosphate(2-) + ADP <-> acetate + ATP  (intracellular)
   Genes: M9W_RS00550 [M9W_00525]

21. 3-Hydroxypropionyl-CoA hydro-lyase, EC 4.2.1.116, 4.2.1.17
   H2O + acryloyl-CoA(4-) <-> 3-hydroxypropanoyl-CoA(4-)  (intracellular)
   Genes: M9W_RS02820 [M9W_02680]

Subsystem: Carbon fixation pathways in prokaryotes